# Arginine biosynthesis - Brevundimonas sp. NIBR11
KEGG pathway bren00220
Organism: Brevundimonas sp. NIBR11 (Prokaryotes > Bacteria > Alphaproteobacteria > Brevundimonas)
Genes are placed on KEGG's reference pathway by orthology. The organism may not use every step.
Only part of this genome's gene assignments is listed here.
Class: Metabolism > Amino acid metabolism

Ornithine biosynthesis, glutamate => ornithine (module M00028, complete in this genome)
Step 1: L-Glutamate => N-Acetyl-L-glutamate. Reaction R00259.
Step 2: N-Acetyl-L-glutamate => N-Acetyl-L-glutamate 5-phosphate. ATP + N-Acetyl-L-glutamate <=> ADP + N-Acetyl-L-glutamate 5-phosphate (R02649, EC 2.7.2.8). Catalysed by acetylglutamate kinase: argB (KKHFBJBL_02544).
Step 3: N-Acetyl-L-glutamate 5-phosphate => N-Acetyl-L-glutamate 5-semialdehyde. N-Acetyl-L-glutamate 5-semialdehyde + Orthophosphate + NADP+ <=> N-Acetyl-L-glutamate 5-phosphate + NADPH + H+ (R03443, EC 1.2.1.38). Catalysed by N-acetyl-gamma-glutamyl-phosphate reductase: argC (KKHFBJBL_01310).
Step 4: N-Acetyl-L-glutamate 5-semialdehyde => N-Acetylornithine. N-Acetylornithine + 2-Oxoglutarate <=> N-Acetyl-L-glutamate 5-semialdehyde + L-Glutamate (R02283, EC 2.6.1.11). Catalysed by acetylornithine/N-succinyldiaminopimelate aminotransferase: argD (KKHFBJBL_02570).
Step 5: N-Acetylornithine => L-Ornithine. Reaction R00669 or R02282.

Arginine biosynthesis, ornithine => arginine (module M00844, complete in this genome)
Step 1: Carbamoyl phosphate + L-Ornithine => L-Citrulline. Carbamoyl phosphate + L-Ornithine <=> Orthophosphate + L-Citrulline (R01398, EC 2.1.3.3). Catalysed by ornithine carbamoyltransferase: argF (KKHFBJBL_02569).
Step 2: L-Citrulline + L-Aspartate => N-(L-Arginino)succinate. ATP + L-Citrulline + L-Aspartate <=> AMP + Diphosphate + N-(L-Arginino)succinate (R01954, EC 6.3.4.5). Catalysed by argininosuccinate synthase: argG (KKHFBJBL_03063).
Step 3: N-(L-Arginino)succinate => L-Arginine + Fumarate. N-(L-Arginino)succinate <=> Fumarate + L-Arginine (R01086, EC 4.3.2.1). Catalysed by argininosuccinate lyase: argH (KKHFBJBL_02630).

Ornithine-ammonia cycle (module M00978, partly present)
Step 1: Ammonia => L-Glutamine. ATP + L-Glutamate + Ammonia <=> ADP + Orthophosphate + L-Glutamine (R00253, EC 6.3.1.2). Catalysed by glutamine synthetase: glnA (KKHFBJBL_01267).
Step 2: L-Glutamine => Carbamoyl phosphate. 2 ATP + L-Glutamine + HCO3- + H2O <=> 2 ADP + Orthophosphate + L-Glutamate + Carbamoyl phosphate (R00575, EC 6.3.5.5). Catalysed by carbamoyl-phosphate synthase large subunit: carB_1 (KKHFBJBL_00271); carbamoyl-phosphate synthase small subunit: carA (KKHFBJBL_00278).
Step 3: Carbamoyl phosphate => L-Citrulline. Reaction R01398 (argF), as in step 1 of module M00844.
Step 4: L-Citrulline => N-(L-Arginino)succinate. Reaction R01954 (argG), as in step 2 of module M00844.
Step 5: N-(L-Arginino)succinate => L-Arginine. Reaction R01086 (argH), as in step 3 of module M00844.
Step 6: L-Arginine => CO2 + Ammonia. Reaction R13308.

Further reactions
- L-Glutamate <=> Ammonia. L-Glutamate + NAD+ + H2O <=> 2-Oxoglutarate + Ammonia + NADH + H+ (R00243, EC 1.4.1.2). Catalysed by glutamate dehydrogenase: gdh (KKHFBJBL_02896).
- L-Glutamine => Ammonia. L-Glutamine + H2O <=> L-Glutamate + Ammonia (R00256, EC 3.5.1.2, 6.3.5.5). Catalysed by carbamoyl-phosphate synthase large subunit: carB_1; carbamoyl-phosphate synthase small subunit: carA; phosphoribosylformylglycinamidine synthase subunit PurQ / glutaminase: purQ (KKHFBJBL_00517).

Modules complete in this genome
- Ornithine biosynthesis, glutamate => ornithine (M00028)
- Arginine biosynthesis, ornithine => arginine (M00844)
